Pentose phosphate pathway in Bifidobacterium bifidum S17
Subsystem of AGORA2 Bifidobacterium bifidum S17, a genome-scale metabolic model of Bifidobacterium bifidum S17, version 2.01. It holds 15 reactions and 10 genes.

1. Sedoheptulose 1,7-bisphosphate D-glyceraldehyde-3-phosphate-lyase, EC 4.1.2.13
   Sedoheptulose 1,7-bisphosphate <=> Dihydroxyacetone phosphate + D-Erythrose 4-phosphate  (cytosol)
   Genes: 883062.8.peg.184

2. Transaldolase, EC 2.2.1.2
   Glyceraldehyde 3-phosphate + Sedoheptulose 7-phosphate <=> D-Erythrose 4-phosphate + D-Fructose 6-phosphate  (cytosol)
   Genes: 883062.5.1003_41.peg

3. Transketolase, EC 2.2.1.1
   D-Erythrose 4-phosphate + D-xylulose 5-phosphate(2-) <=> D-Fructose 6-phosphate + Glyceraldehyde 3-phosphate  (cytosol)
   Genes: 883062.5.1002_42.peg

4. Transketolase, EC 2.2.1.1
   alpha-D-Ribose 5-phosphate + D-xylulose 5-phosphate(2-) <=> Glyceraldehyde 3-phosphate + Sedoheptulose 7-phosphate  (cytosol)
   Genes: 883062.5.1002_42.peg

5. beta-D-Glucose-6-phosphateNADP+ 1-oxoreductase, EC 1.1.1.49
   beta-D-glucose 6-phosphate + NADP+ <=> 6-phospho-D-glucono-1,5-lactone + H+ + NADPH  (cytosol)
   Genes: 883062.5.1501_46.peg

6. 6-Phosphogluconolactonase, EC 3.1.1.31
   6-phospho-D-glucono-1,5-lactone + H2O => 6-Phospho-D-gluconate + H+  (cytosol)
   Genes: 883062.5.1499_31.peg

7. Phosphogluconate Dehydrogenase, EC 1.1.1.351, 1.1.1.44
   6-Phospho-D-gluconate + NADP+ => CO2 + NADPH + D-ribulose 5-phosphate(2-)  (cytosol)
   Genes: 883062.5.1498_18.peg

8. Ribulose 5-Phosphate 3-Epimerase, EC 5.1.3.1
   D-ribulose 5-phosphate(2-) <=> D-xylulose 5-phosphate(2-)  (cytosol)
   Genes: 883062.8.peg.986

9. D-Xylulose 5-phosphate D-glyceraldehyde-3-phosphate-lyase, EC 4.1.2.22
   phosphate + D-xylulose 5-phosphate(2-) => Acetyl phosphate + Glyceraldehyde 3-phosphate + H2O  (cytosol)

10. Ribose-5-Phosphate Isomerase, EC 5.3.1.6
   alpha-D-Ribose 5-phosphate <=> D-ribulose 5-phosphate(2-)  (cytosol)
   Genes: 883062.5.1516_39.peg

11. glucose 6-phosphate dehydrogenase
   D-Glucose 6-phosphate + NADP+ => 6-phospho-D-glucono-1,5-lactone + H+ + NADPH  (cytosol)
   Genes: 883062.5.1501_46.peg

12. Ribokinase, EC 2.7.1.15
   ATP + D-ribose => ADP + H+ + alpha-D-Ribose 5-phosphate  (cytosol)

13. Phosphoribosylpyrophosphate Synthetase, EC 2.7.6.1
   ATP + alpha-D-Ribose 5-phosphate <=> AMP + H+ + 5-Phospho-alpha-D-ribose 1-diphosphate  (cytosol)
   Genes: 883062.8.peg.1118 or 883062.8.peg.298

14. L-ribulokinase (L-ribulose), EC 2.7.1.16
   ATP + L-Ribulose => ADP + H+ + L-Ribulose 5-phosphate  (cytosol)

15. Xylulokinase, EC 2.7.1.17
   ATP + D-xylulose => ADP + H+ + D-xylulose 5-phosphate(2-)  (cytosol)